One subsystem of 1496.2356.PATRIC.KEGGprot.bhi (csbl/cdifficile_diet_interactions), a genome-scale metabolic model of an organism or community that the file does not name: 13 reactions and 7 genes.
The model file names no subsystems; reactions are grouped by the subsystem or pathway that their identifiers have in BiGG, VMH, KEGG or MetaCyc, so a group may be only a fragment of its pathway.
Gene identifiers with a prefix, such as cdc:CD196_1884, appear to be sequence matches in KEGG and can belong to other species.

reaction | equation | compartment | EC | gene rule | PMID
Dihydroxy-Acid Dehydratase | 2,3-Dihydroxy-3-methylvalerate -> 3MOP + H2O | cytosol | 4.2.1.9 | cdc:CD196_1884 | -
(2R,3S)-3-isopropylmalate:NAD+ oxidoreductase | 3-Isopropylmalate + NAD <-> 2-isopropyl-3-oxosuccinate + NADH + H+ | cytosol | 1.1.1.85 | cdc:CD196_0865 | -
2-Isopropylmalate Synthase | H2O + Acetyl-CoA + 3-Methyl-2-oxobutanoate -> 2-Isopropylmalate + CoA + H+ | cytosol | 2.3.3.13, 4.1.3.12 | cdc:CD196_0862 | -
Isopropylmalate Isomerase | 2-Isopropylmalate <-> 2-Isopropylmaleate + H2O | cytosol | 4.2.1.33 | cdf:CD630_09900 or cdc:CD196_0864 | -
Isopropylmalate Isomerase | 3-Isopropylmalate <-> H2O + 2-Isopropylmaleate | cytosol | 4.2.1.33 | cdf:CD630_09900 or cdc:CD196_0864 | -
(R)-2-Methylmalate Hydro-Lyase | D-Citramalate <-> H2O + Citraconate | cytosol | 4.2.1.35 | cdf:CD630_09900 or cdc:CD196_0864 | -
2-methylmaleate hydratase | Citraconate + H2O <-> D-erythro-3-Methylmalate | cytosol | - | cdf:CD630_09900 or cdc:CD196_0864 | -
(2R,3S)-3-methylmalate:NAD+ oxidoreductase | D-erythro-3-Methylmalate + NAD -> NADH + CO2 + 2-Oxobutyrate | cytosol | 1.1.1.85 | cdc:CD196_0865 | -
Acetolactate Synthase | Pyruvate + H+ + 2-Oxobutyrate <-> CO2 + 2-Aceto-2-hydroxybutanoate | cytosol | 2.2.1.6 | cdc:CD196_1437 | -
(S)-2-Aceto-2-hydroxybutanoate:NADP+ oxidoreductase (isomerizing) | 2-Aceto-2-hydroxybutanoate <-> (R)-3-Hydroxy-3-methyl-2-oxopentanoate | cytosol | 1.1.1.86, 5.4.99.3 | cdc:CD196_1436 | -
(R)-2,3-Dihydroxy-3-methylpentanoate:NADP+ oxidoreductase | NADP + 2,3-Dihydroxy-3-methylvalerate <-> NADPH + H+ + (R)-3-Hydroxy-3-methyl-2-oxopentanoate | cytosol | 1.1.1.86 | cdc:CD196_1436 | -
(S)-2-Acetolactate methylmutase | (2S)-2-hydroxy-2-methyl-3-oxobutanoate <-> 2-Oxo-3-hydroxyisovalerate | cytosol | 1.1.1.86, 5.4.99.3 | cdc:CD196_1436 | -
(R)-2,3-Dihydroxy-3-methylbutanoate:NADP+ oxidoreductase | NADP + 2,3-Dihydroxy-isovalerate <-> NADPH + H+ + 2-Oxo-3-hydroxyisovalerate | cytosol | 1.1.1.86 | cdc:CD196_1436 | -

Genes: cdc:CD196_1437, cdc:CD196_1884, cdc:CD196_0865, cdc:CD196_0862, cdf:CD630_09900, cdc:CD196_0864, cdc:CD196_1436

Subsystem: Valine, leucine and isoleucine biosynthesis